Transport [c, m] in Saccharomyces cerevisiae S288C
Subsystem of Model Exported from COBRA Toolbox (hongzhonglu/yeast_GEM_multi_omics_analysis), a genome-scale metabolic model of Saccharomyces cerevisiae S288C. It holds 103 reactions and 23 genes.

1. 3-hexaprenyl-4,5-dihydroxybenzoate transport (r_1100)
   3-hexaprenyl-4,5-dihydroxybenzoic acid (s_0212) <-> 3-hexaprenyl-4,5-dihydroxybenzoic acid (s_0213)  (cytoplasm)

2. ADP/ATP transporter (r_1110)
   ADP (s_0394) + ATP (s_0437) <-> ADP (s_0397) + ATP (s_0434)  (cytoplasm)
   Genes: PET9 or AAC3 or AAC1

3. coenzyme A transport (r_1129)
   coenzyme A (s_0529) -> coenzyme A (s_0532)  (cytoplasm)
   Genes: LEU5

4. D-lactate transport (r_1137)
   (R)-lactate (s_0025) + H+ (s_0794) -> (R)-lactate (s_0027) + H+ (s_0799)  (cytoplasm)

5. D-lactate/pyruvate antiport (r_1138)
   (R)-lactate (s_0025) + pyruvate (s_1401) <-> (R)-lactate (s_0027) + pyruvate (s_1399)  (cytoplasm)

6. pyruvate transport (r_2034)
   H+ (s_0794) + pyruvate (s_1399) -> H+ (s_0799) + pyruvate (s_1401)  (cytoplasm)
   Genes: (MPC1 and MPC3) or (MPC1 and MPC2)

7. iron (II) transport (r_1179)
   iron(2+) (s_0924) -> iron(2+) (s_0926)  (cytoplasm)
   Genes: MRS3 or MRS4

8. isopentenyl diphosphate transport (r_1182)
   isopentenyl diphosphate (s_0943) <-> isopentenyl diphosphate (s_0945)  (cytoplasm)

9. L-glutamate transport (r_1194)
   L-glutamate (s_0991) -> L-glutamate (s_0993)  (cytoplasm)
   Genes: AGC1

10. ornithine transport (r_1237)
   H+ (s_0794) + ornithine (s_1268) -> H+ (s_0799) + ornithine (s_1266)  (cytoplasm)
   Genes: ORT1

11. pentaprenyl diphosphate transport (r_1242)
   pentaprenyl diphosphate (s_1311) <-> pentaprenyl diphosphate (s_1313)  (cytoplasm)

12. phosphate transport (r_1245)
   H+ (s_0794) + phosphate (s_1322) -> H+ (s_0799) + phosphate (s_1326)  (cytoplasm)
   Genes: PIC2 or MIR1

13. succinate-fumarate transport (r_1265)
   fumarate (s_0727) + succinate (s_1458) -> fumarate (s_0725) + succinate (s_1460)  (cytoplasm)
   Genes: SFC1

14. 2-dehydro-3-deoxy-D-arabino-heptonate7-phohsphate transport (r_1567)
   7-phospho-2-dehydro-3-deoxy-D-arabino-heptonic acid (s_0349) <-> 7-phospho-2-dehydro-3-deoxy-D-arabino-heptonic acid (s_0350)  (cytoplasm)

15. 2-dehydropantoate transport (r_1568)
   2-dehydropantoate (s_0149) <-> 2-dehydropantoate (s_0150)  (cytoplasm)

16. 2-isopropylmalate transport (r_1574)
   2-isopropylmalate (s_0162) <-> 2-isopropylmalate (s_0164)  (cytoplasm)
   Genes: OAC1

17. 2-methyl-1-butanol transport (r_1576)
   2-methylbutanol (s_0169) <-> 2-methylbutanol (s_0171)  (cytoplasm)

18. 2-methylbutanal transport (r_1579)
   2-methylbutanal (s_0166) <-> 2-methylbutanal (s_0168)  (cytoplasm)

19. 2-methylpropanal transport (r_1583)
   isobutyraldehyde (s_0937) <-> isobutyraldehyde (s_0939)  (cytoplasm)

20. 2-oxobutanoate transporter (r_1585)
   2-oxobutanoate (s_0178) <-> 2-oxobutanoate (s_0179)  (cytoplasm)
   Genes: AQR1 or JEN1

21. 2-phenylethanol transport (r_1591)
   2-phenylethanol (s_0187) <-> 2-phenylethanol (s_0185)  (cytoplasm)

22. 3-carboxy-4-methyl-2-oxopentanoate transport (r_1595)
   (2S)-2-isopropyl-3-oxosuccinate (s_0010) <-> (2S)-2-isopropyl-3-oxosuccinate (s_0011)  (cytoplasm)

23. 3-methyl-2-oxopentanoate transport (r_1596)
   (S)-3-methyl-2-oxopentanoate (s_0056) <-> (S)-3-methyl-2-oxopentanoate (s_0060)  (cytoplasm)

24. 3-methylbutanal transport (r_1600)
   3-methylbutanal (s_0234) <-> 3-methylbutanal (s_0236)  (cytoplasm)
   Note: MetaNetX ID curated (PR #220)

25. 3-octaprenyl-4-hydroxybenzoate transport (r_1601)
   3-hexaprenyl-4-hydroxybenzoic acid (s_0215) <-> 3-hexaprenyl-4-hydroxybenzoic acid (s_0216)  (cytoplasm)

26. 4-aminobenzoate transport (r_1606)
   4-aminobenzoate (s_0271) <-> 4-aminobenzoate (s_0273)  (cytoplasm)

27. 4-aminobutanal transport (r_1607)
   4-aminobutanal (s_0274) <-> 4-aminobutanal (s_0275)  (cytoplasm)

28. 4-aminobutyrate transport (r_1608)
   gamma-aminobutyrate (s_0734) <-> gamma-aminobutyrate (s_0738)  (cytoplasm)

29. 4-hydroxy-2-oxoglutarate transport (r_1609)
   4-hydroxy-2-oxoglutarate (s_0282) <-> 4-hydroxy-2-oxoglutarate (s_0283)  (cytoplasm)

30. 4-hydroxybenzoate transport (r_1611)
   4-hydroxybenzoate (s_0286) <-> 4-hydroxybenzoate (s_0287)  (cytoplasm)

31. 5-aminolevulinate transport (r_1622)
   5-aminolevulinate (s_0315) <-> 5-aminolevulinate (s_0317)  (cytoplasm)

32. acetaldehyde transport (r_1632)
   acetaldehyde (s_0361) <-> acetaldehyde (s_0359)  (cytoplasm)

33. adenine transport (r_1640)
   adenine (s_0383) <-> adenine (s_0385)  (cytoplasm)

34. asparagine transport (r_1658)
   L-asparagine (s_0969) -> L-asparagine (s_0971)  (cytoplasm)
   Genes: GNP1

35. CO2 transport (r_1696)
   carbon dioxide (s_0456) <-> carbon dioxide (s_0460)  (cytoplasm)

36. D-erythrose 4-phosphate transport (r_1708)
   D-erythrose 4-phosphate (s_0551) <-> D-erythrose 4-phosphate (s_0552)  (cytoplasm)

37. dhnpt transport (r_1738)
   7,8-dihydroneopterin (s_0343) <-> 7,8-dihydroneopterin (s_0344)  (cytoplasm)

38. dihydrofolate transport (r_1743)
   dihydrofolic acid (s_0625) <-> dihydrofolic acid (s_0626)  (cytoplasm)

39. dihydropteroate transport (r_1745)
   7,8-dihydropteroate (s_0347) <-> 7,8-dihydropteroate (s_0348)  (cytoplasm)
   Note: MetaNetX ID curated (PR #220)

40. dihydroxyacetone phosphate transport (r_1746)
   dihydroxyacetone phosphate (s_0632) <-> dihydroxyacetone phosphate (s_0629)  (cytoplasm)

41. ethanol transport, mitochondrial (r_1763)
   ethanol (s_0680) <-> ethanol (s_0682)  (cytoplasm)

42. farnesyl diphosphate transport (r_1766)
   farnesyl diphosphate (s_0190) <-> farnesyl diphosphate (s_0191)  (cytoplasm)

43. formate transport (r_1794)
   formate (s_0724) -> formate (s_0722)  (cytoplasm)

44. glycerol-3-phosphate shuttle (r_1809)
   glycerol 3-phosphate (s_0767) <-> glycerol 3-phosphate (s_0770)  (cytoplasm)

45. glycine transport (r_1811)
   L-glycine (s_1003) <-> L-glycine (s_1005)  (cytoplasm)
   Genes: YMC1

46. glycoaldehyde transport (r_1812)
   glycolaldehyde (s_0775) <-> glycolaldehyde (s_0777)  (cytoplasm)

47. guanine transport (r_1819)
   guanine (s_0787) <-> guanine (s_0789)  (cytoplasm)

48. guanosine transport (r_1822)
   guanosine (s_0790) -> guanosine (s_0792)  (cytoplasm)

49. hydroxymethylglutaryl-CoA transport (r_1840)
   3-hydroxy-3-methylglutaryl-CoA (s_0218) <-> 3-hydroxy-3-methylglutaryl-CoA (s_0221)  (cytoplasm)

50. indole-3-acetaldehyde transport (r_1844)
   indol-3-ylacetaldehyde (s_0850) <-> indol-3-ylacetaldehyde (s_0852)  (cytoplasm)

51. indole-3-acetate transport (r_1846)
   indole-3-acetate (s_0853) <-> indole-3-acetate (s_0854)  (cytoplasm)

52. isoamyl alcohol transport (r_1864)
   isoamylol (s_0929) <-> isoamylol (s_0931)  (cytoplasm)

53. isobutyl alcohol transport (r_1869)
   isobutanol (s_0932) <-> isobutanol (s_0934)  (cytoplasm)

54. L-alanine transport (r_1874)
   L-alanine (s_0957) -> L-alanine (s_0955)  (cytoplasm)

55. L-erythro-4-hydroxyglutamate transport (r_1884)
   erythro-4-hydroxy-L-glutamic acid (s_0677) <-> erythro-4-hydroxy-L-glutamic acid (s_0678)  (cytoplasm)

56. L-isoleucine transport (r_1898)
   L-isoleucine (s_1018) -> L-isoleucine (s_1016)  (cytoplasm)

57. L-proline transport (r_1905)
   L-proline (s_1035) <-> L-proline (s_1037)  (cytoplasm)

58. methionine transport (r_1935)
   L-methionine (s_1031) -> L-methionine (s_1029)  (cytoplasm)
   Genes: GNP1

59. NH3 transport (r_1965)
   ammonium (s_0419) <-> ammonium (s_0421)  (cytoplasm)

60. O2 transport (r_1978)
   oxygen (s_1275) <-> oxygen (s_1278)  (cytoplasm)

61. panthetheine 4'-phosphate transport (r_1996)
   pantetheine 4'-phosphate (s_1307) <-> pantetheine 4'-phosphate (s_1308)  (cytoplasm)

62. phenylacetaldehyde transport (r_2003)
   phenylacetaldehyde (s_1318) <-> phenylacetaldehyde (s_1320)  (cytoplasm)

63. phenylalanine transport (r_2004)
   L-phenylalanine (s_1032) -> L-phenylalanine (s_1034)  (cytoplasm)

64. protoporphyrinogen IX transport (r_2022)
   protoporphyrinogen (s_1384) <-> protoporphyrinogen (s_1385)  (cytoplasm)

65. PRPP transport (r_2023)
   PRPP (s_1386) <-> PRPP (s_1387)  (cytoplasm)

66. pyrophosphate transport (r_2032)
   diphosphate (s_0633) <-> diphosphate (s_0636)  (cytoplasm)

67. quinolinate transport (r_2036)
   quinolinate (s_1403) <-> quinolinate (s_1404)  (cytoplasm)

68. riboflavin transport (r_2039)
   riboflavin (s_1405) -> riboflavin (s_1407)  (cytoplasm)

69. S-adenosyl-L-homocysteine transport (r_2042)
   S-adenosyl-L-homocysteine (s_1413) <-> S-adenosyl-L-homocysteine (s_1415)  (cytoplasm)

70. serine transport (r_2045)
   L-serine (s_1039) <-> L-serine (s_1042)  (cytoplasm)
   Genes: GNP1

71. threonine transport (r_2072)
   L-threonine (s_1045) -> L-threonine (s_1047)  (cytoplasm)
   Genes: GNP1

72. tryptophan transport (r_2082)
   L-tryptophan (s_1048) -> L-tryptophan (s_1050)  (cytoplasm)

73. tryptophol transport (r_2085)
   tryptophol (s_1529) <-> tryptophol (s_1531)  (cytoplasm)

74. tyrosine transport (r_2086)
   L-tyrosine (s_1051) -> L-tyrosine (s_1053)  (cytoplasm)

75. valine transport (r_2093)
   L-valine (s_1056) <-> L-valine (s_1058)  (cytoplasm)

76. water diffusion (r_2096)
   H2O (s_0803) <-> H2O (s_0807)  (cytoplasm)

77. proton leak (r_2129)
   H+ (s_0794) -> H+ (s_0799)  (cytoplasm)

78. heme a transport (r_4040)
   heme a (s_0811) <-> heme a (s_3714)  (cytoplasm)

79. N-acetyl-L-glutamate transport (r_4476)
   N-acetyl-L-glutamate (s_4173) <-> N-acetyl-L-glutamate (s_1192)  (cytoplasm)
   Note: added after the Biolog update (PR #149); N-acetyl-L-glutamate_N Source

80. nicotinate transport (r_4605)
   H+ (s_0794) + nicotinate (s_1219) <-> H+ (s_0799) + nicotinate (s_1221)  (cytoplasm)

81. propionyl-CoA transport (r_4608)
   ATP + H2O + propionyl-CoA -> ADP + H+ + phosphate + propionyl-CoA  (cytoplasm)
   Note: added after Gapfilling (PR #185); unknown transporter

82. oleate transport (r_4613)
   oleate (s_1260) <-> oleate (s_3677)  (cytoplasm)

83. L-glutamine transport (r_4615)
   L-glutamine (s_0999) <-> L-glutamine (s_3755)  (cytoplasm)

84. O-acetyl-L-serine transport (r_4621)
   O-acetyl-L-serine (s_1234) <-> O-acetyl-L-serine (s_3905)  (cytoplasm)

85. hydrogen sulfide transport (r_4622)
   hydrogen sulfide (s_0841) <-> hydrogen sulfide (s_3906)  (cytoplasm)

86. L-cysteinylglycine transport (r_4623)
   H+ (s_0794) + L-cysteinylglycine (s_0983) <-> H+ (s_0799) + L-cysteinylglycine (s_3925)  (cytoplasm)

87. thiosulfate transport (r_4625)
   thiosulfate (s_4113) <-> thiosulfate (s_4010)  (cytoplasm)

88. sulphite transport (r_4626)
   sulphite (s_1469) <-> sulphite (s_4011)  (cytoplasm)

89. ethyl hexanoate transport, mitochondrial (r_4634)
   ethyl hexanoate (s_4212) <-> ethyl hexanoate (s_4221)  (cytoplasm)
   Note: added for FA ester pathways (PR #190)

90. ethyl octanoate transport, mitochondrial (r_4635)
   ethyl octanoate (s_4214) <-> ethyl octanoate (s_4222)  (cytoplasm)
   Note: added for FA ester pathways (PR #190)

91. ethyl butanoate transport, mitochondrial (r_4636)
   ethyl butanoate (s_4216) <-> ethyl butanoate (s_4223)  (cytoplasm)
   Note: added for FA ester pathways (PR #190)

92. hexyl acetate transport, mitochondrial (r_4637)
   hexyl acetate (s_4218) -> hexyl acetate (s_4224)  (cytoplasm)
   Note: added for FA ester pathways (PR #190)

93. ethyl decanoate transport, mitochondrial (r_4638)
   ethyl decanoate (s_4220) -> ethyl decanoate (s_4225)  (cytoplasm)
   Note: added for FA ester pathways (PR #190)

94. ethyl acetate transport, mitochondrial (r_4650)
   ethyl acetate (s_4231) -> ethyl acetate (s_0685)  (cytoplasm)
   Note: added for FA ester pathways (PR #190)

95. 1-propyl alcohol transport, mitochondrial (r_4655)
   propanol (s_4235) <-> propanol (s_4233)  (cytoplasm)
   Note: added for FA ester pathways (PR #190)

96. methionol transport, mitochondrial (r_4664)
   methionol (s_4241) <-> methionol (s_4239)  (cytoplasm)
   Note: added for FA ester pathways (PR #190)

97. tyrosol transport, mitochondrial (r_4673)
   tyrosol (s_4247) <-> tyrosol (s_4245)  (cytoplasm)
   Note: added for FA ester pathways (PR #190)

98. ethyl propionate transport, mitochondrial (r_4697)
   ethyl propionate (s_4253) <-> ethyl propionate (s_4261)  (cytoplasm)
   Note: added for FA ester pathways (PR #190)

99. polyphosphate transport, c-m (r_4745)
   H+ (s_0794) + polyphosphate (s_4018) <-> H+ (s_0799) + polyphosphate (s_4291)  (cytoplasm)
   Note: Volatile esters and polyphosphate curation (PR #337)

100. 2-oxoadipate and 2-oxoglutarate transport (r_1099)
   2-oxoadipic acid (s_0177) + 2-oxoglutarate (s_0180) <-> 2-oxoadipic acid (s_0176) + 2-oxoglutarate (s_0182)  (cytoplasm)
   Genes: ODC2 or ODC1

101. AKG transporter, mitochonrial (r_1112)
   2-oxoglutarate (s_0180) + citrate (s_0524) <-> 2-oxoglutarate (s_0182) + citrate (s_0522)  (cytoplasm)
   Genes: YHM2

102. oxoglutarate/malate exchange (r_2132)
   (S)-malate (s_0066) + 2-oxoglutarate (s_0182) -> (S)-malate (s_0068) + 2-oxoglutarate (s_0180)  (cytoplasm)
   Genes: ODC2 or ODC1

103. citrate transport (r_1127)
   citrate (s_0522) + phosphoenolpyruvate (s_1361) <-> citrate (s_0524) + phosphoenolpyruvate (s_1360)  (cytoplasm)
   Genes: CTP1

Genes: ODC2, ODC1, PET9, AAC3, AAC1, YHM2, CTP1, LEU5, MRS3, MRS4, AGC1, ORT1, PIC2, MIR1, SFC1, OAC1, AQR1, JEN1, GNP1, YMC1, MPC1, MPC3, MPC2